Inositol phosphate metabolism in Riemerella anatipestifer (strain RA-GD)
Subsystem of Path2Models BMID000000142566, a genome-scale metabolic model of Riemerella anatipestifer (strain RA-GD). It holds 2 reactions and 2 genes.
The model assigns no subsystems; reactions are grouped by the KEGG pathway of their KEGG reaction, so a group may be only a fragment of its pathway. Arrows are two-way because the pipeline did not curate directions.

1. D-glyceraldehyde-3-phosphate aldose-ketose-isomerase (MNXR5115_i), EC 5.3.1.1
   glycerone phosphate <-> D-glyceraldehyde 3-phosphate  (intracellular)
   Genes: RIA_2020

2. myo-Inositol-hexakisphosphate 3-phosphohydrolase (MNXR6355_i), EC 3.1.3.62, 3.1.3.8
   H2O + 1D-myo-inositol hexakisphosphate <-> 1D-myo-inositol 1,2,4,5,6-pentakisphosphate(10-) + phosphate  (intracellular)
   Genes: RIA_0728

Genes: RIA_2020, RIA_0728